Metabolic pathways - Eucyclogobius newberryi (tidewater goby) (part 7 of 12)
KEGG pathway eny01100
Organism: Eucyclogobius newberryi (tidewater goby) (Eukaryotes > Animals > Fishes > other Teleostei)
Derived from the reference map by orthology, which does not show that the pathway is active here.

[Further reactions]
Propanoyl-CoA <=> Enzyme N6-(S-propyldihydrolipoyl)lysine. Propanoyl-CoA + Enzyme N6-(dihydrolipoyl)lysine <=> CoA + Enzyme N6-(S-propyldihydrolipoyl)lysine (R10998, EC 2.3.1.168). Catalysed by 2-oxoisovalerate dehydrogenase E2 component (dihydrolipoyl transacylase): dbt.
2,5-Dichloro-4-oxohex-2-enedioate <=> 2,5-Dichloro-carboxymethylenebut-2-en-4-olide. 2,5-Dichloro-carboxymethylenebut-2-en-4-olide + H2O <=> 2,5-Dichloro-4-oxohex-2-enedioate (R06835, EC 3.1.1.45). Catalysed by carboxymethylenebutenolidase: cmbl (140364532).
L-Glutamate <=> L-Glutamine. L-Glutamine + H2O <=> L-Glutamate + Ammonia (R00256, EC 3.5.1.2, 6.3.5.5). Catalysed by glutaminase: glsl (140348926), glsb (140359941), glsa (140362074), 140362894, gls2b (140365403); carbamoyl-phosphate synthase / aspartate carbamoyltransferase / dihydroorotase: cad.
2-Oxoglutaramate <=> 2-Oxoglutarate. 2-Oxoglutaramate + H2O <=> 2-Oxoglutarate + Ammonia (R00269, EC 3.5.1.3). Catalysed by omega-amidase: nit2 (140354100).
L-Glutamate <=> (S)-1-Pyrroline-5-carboxylate. (S)-1-Pyrroline-5-carboxylate + NAD+ + 2 H2O <=> L-Glutamate + NADH + H+ (R00707, EC 1.2.1.88). Catalysed by 1-pyrroline-5-carboxylate dehydrogenase: aldh4a1.
2-Oxoglutarate <=> L-Glutamate. L-Glutamate + NAD+ + H2O <=> 2-Oxoglutarate + Ammonia + NADH + H+ (R00243, EC 1.4.1.3). Catalysed by glutamate dehydrogenase (NAD(P)+): 140350971, glud1b.
Glyoxylate <=> Glycolate. Glycolate + NADP+ <=> Glyoxylate + NADPH + H+ (R00465, EC 1.1.1.79). Catalysed by glyoxylate/hydroxypyruvate reductase: 140354570, grhprb.
Glyoxylate <=> (4R)-4-Hydroxy-2-oxoglutarate. (4R)-4-Hydroxy-2-oxoglutarate <=> Pyruvate + Glyoxylate (R00471, EC 4.1.3.16). Catalysed by 4-hydroxy-2-oxoglutarate aldolase: hoga1 (140378077).
(4R)-4-Hydroxy-2-oxoglutarate <=> L-erythro-4-Hydroxyglutamate. L-erythro-4-Hydroxyglutamate + 2-Oxoglutarate <=> (4R)-4-Hydroxy-2-oxoglutarate + L-Glutamate (R05052, EC 2.6.1.1). Catalysed by aspartate aminotransferase, cytoplasmic: got1l1, got1, 140377213; aspartate aminotransferase, mitochondrial: 140380925.
L-erythro-4-Hydroxyglutamate <=> L-1-Pyrroline-3-hydroxy-5-carboxylate. L-1-Pyrroline-3-hydroxy-5-carboxylate + NAD+ + 2 H2O <=> L-erythro-4-Hydroxyglutamate + NADH + H+ (R04444, EC 1.2.1.88). Catalysed by 1-pyrroline-5-carboxylate dehydrogenase: aldh4a1.
L-erythro-4-Hydroxyglutamate <=> L-1-Pyrroline-3-hydroxy-5-carboxylate. L-1-Pyrroline-3-hydroxy-5-carboxylate + NADP+ + 2 H2O <=> L-erythro-4-Hydroxyglutamate + NADPH + H+ (R04445, EC 1.2.1.88). Catalysed by 1-pyrroline-5-carboxylate dehydrogenase: aldh4a1.
L-erythro-4-Hydroxyglutamate <=> L-4-Hydroxyglutamate semialdehyde. L-erythro-4-Hydroxyglutamate + NADH + H+ <=> L-4-Hydroxyglutamate semialdehyde + NAD+ + H2O (R05051, EC 1.2.1.88). Catalysed by 1-pyrroline-5-carboxylate dehydrogenase: aldh4a1.
L-Serine + Glyoxylate <=> Glycine + Hydroxypyruvate. L-Serine + Pyruvate <=> Hydroxypyruvate + L-Alanine (R00585, EC 2.6.1.51). Catalysed by alanine-glyoxylate transaminase / serine-glyoxylate transaminase / serine-pyruvate transaminase: agxta, agxtb.
Pyridoxine <=> Pyridoxine phosphate. Pyridoxine + Orthophosphate <=> Pyridoxine phosphate + H2O (R01911, EC 3.1.3.74). Catalysed by pyridoxal phosphatase: pdxp (140346629); pyridoxal phosphate phosphatase PHOSPHO2: phospho2 (140381202).
Hydroxypyruvate <=> 2-Hydroxy-3-oxopropanoate (R01394, EC 5.3.1.22). Catalysed by hydroxypyruvate isomerase: hyi (140354210).
Glycine <=> L-2-Amino-3-oxobutanoic acid. Acetyl-CoA + Glycine <=> CoA + L-2-Amino-3-oxobutanoic acid (R00371, EC 2.3.1.29). Catalysed by glycine C-acetyltransferase: gcat (140358567).
Glycine <=> L-Threonine. L-Threonine <=> Glycine + Acetaldehyde (R00751, EC 4.1.2.48). Catalysed by threonine aldolase: tha1 (140369208).
L-Threonine <=> L-2-Amino-3-oxobutanoic acid. L-Threonine + NAD+ <=> L-2-Amino-3-oxobutanoic acid + NADH + H+ (R01465, EC 1.1.1.103). Catalysed by threonine 3-dehydrogenase: tdh (140357021), tdh2 (140370350).
L-Aspartate <=> N-Acetyl-L-aspartate. Acetyl-CoA + L-Aspartate <=> CoA + N-Acetyl-L-aspartate (R00487, EC 2.3.1.17). Catalysed by aspartate N-acetyltransferase: aspnat (140371478), 140377976.
L-Aspartate <=> N-Acetyl-L-aspartate. N-Acetyl-L-aspartate + H2O <=> Acetate + L-Aspartate (R00488, EC 3.5.1.15). Catalysed by aspartoacylase: aspa (140361024).
D-Aspartate <=> Oxaloacetate. D-Aspartate + H2O + Oxygen <=> Oxaloacetate + Ammonia + Hydrogen peroxide (R00359, EC 1.4.3.1). Catalysed by D-aspartate oxidase: ddo (140369884).
Acetate <=> Acetyl adenylate. ATP + Acetate <=> Diphosphate + Acetyl adenylate (R00316, EC 6.2.1.1). Catalysed by acetyl-CoA synthetase: acss2l, acss1, 140362614.
Acetyl adenylate <=> Acetyl-CoA. Acetyl adenylate + CoA <=> AMP + Acetyl-CoA (R00236, EC 6.2.1.1). Catalysed by acetyl-CoA synthetase: acss2l, acss1, 140362614.
Acetaldehyde <=> Acetate. Acetaldehyde + NAD+ + H2O <=> Acetate + NADH + H+ (R00710, EC 1.2.1.3). Catalysed by aldehyde dehydrogenase (NAD+): aldh16a1, aldh3a2b, 140368915, 140368925, 140373663; aldehyde dehydrogenase family 9 member A1: aldh9a1a.1, aldh9a1b, 140372678; aldehyde dehydrogenase family 7 member A1: aldh7a1.
Acetaldehyde <=> Acetate. Acetaldehyde + NADP+ + H2O <=> Acetate + NADPH + H+ (R00711, EC 1.2.1.5). Catalysed by aldehyde dehydrogenase (NAD(P)+): aldh3b4, aldh3b1.
Pyruvate <=> (R)-Lactate. (R)-Lactate + 2 Ferricytochrome c <=> Pyruvate + 2 Ferrocytochrome c + 2 H+ (R00197, EC 1.1.2.4). Catalysed by D-lactate dehydrogenase (cytochrome): ldhd (140349114).
Acetyl phosphate <=> Acetate. Acetyl phosphate + H2O <=> Acetate + Orthophosphate (R00317, EC 3.6.1.7). Catalysed by acylphosphatase: 140351608, acyp1 (140370606).
Pyruvate <=> Acetyl-CoA. Pyruvate + CoA + NAD+ <=> Acetyl-CoA + CO2 + NADH + H+ (R00209, EC 1.2.1.104). Catalysed by pyruvate dehydrogenase E1 component subunit alpha: pdha1a (140360817), 140364371; pyruvate dehydrogenase E1 component subunit beta: pdhb (140354754); dihydrolipoyl dehydrogenase: dld; pyruvate dehydrogenase E2 component (dihydrolipoyllysine-residue acetyltransferase): dlat (140360788).
Pyruvate <=> (S)-Lactate. (S)-Lactate + NAD+ <=> Pyruvate + NADH + H+ (R00703, EC 1.1.1.27). Catalysed by L-lactate dehydrogenase: ldhbb (140349143), ldha (140349216), 140367098.
Pyruvate <=> L-Cysteine. L-Cysteine + H2O <=> Hydrogen sulfide + Pyruvate + Ammonia (R00782, EC 4.4.1.1, 4.4.1.13). Catalysed by kynurenine---oxoglutarate transaminase / cysteine-S-conjugate beta-lyase / glutamine---phenylpyruvate transaminase: 140354021, kyat1; cystathionine gamma-lyase: 140353928.
L-Cystine <=> Thiocysteine. L-Cystine + H2O <=> Pyruvate + Ammonia + Thiocysteine (R02408, EC 4.4.1.1, 4.4.1.13). Catalysed by kynurenine---oxoglutarate transaminase / cysteine-S-conjugate beta-lyase / glutamine---phenylpyruvate transaminase: 140354021, kyat1; cystathionine gamma-lyase: 140353928.
L-Cysteate <=> 3-Sulfopyruvate. L-Cysteate + 2-Oxoglutarate <=> 3-Sulfopyruvate + L-Glutamate (R02433, EC 2.6.1.1). Catalysed by aspartate aminotransferase, cytoplasmic: got1l1, got1, 140377213; aspartate aminotransferase, mitochondrial: 140380925.
3-Sulfinylpyruvate <=> 3-Sulfino-L-alanine. 3-Sulfino-L-alanine + 2-Oxoglutarate <=> 3-Sulfinylpyruvate + L-Glutamate (R02619, EC 2.6.1.1). Catalysed by aspartate aminotransferase, cytoplasmic: got1l1, got1, 140377213; aspartate aminotransferase, mitochondrial: 140380925.
3-Sulfino-L-alanine <=> L-Cysteine. L-Cysteine + Oxygen <=> 3-Sulfino-L-alanine (R00893, EC 1.13.11.20). Catalysed by cysteine dioxygenase: cdo1 (140346547).
L-Cysteine + [Enzyme]-cysteine <=> [Enzyme]-S-sulfanylcysteine. [Enzyme]-cysteine + L-Cysteine <=> [Enzyme]-S-sulfanylcysteine + L-Alanine (R07460, EC 2.8.1.7). Catalysed by cysteine desulfurase: nfs1 (140354829).
3-Sulfino-L-alanine <=> Hypotaurine. 3-Sulfino-L-alanine <=> Hypotaurine + CO2 (R02466, EC 4.1.1.15). Catalysed by glutamate decarboxylase: gad2.
Taurine <=> L-Cysteate. L-Cysteate <=> Taurine + CO2 (R01682, EC 4.1.1.15). Catalysed by glutamate decarboxylase: gad2.
Hypotaurine <=> Taurine. Hypotaurine + NADPH + H+ + Oxygen <=> Taurine + NADP+ + H2O (R12959, EC 1.8.1.-). Catalysed by dimethylaniline monooxygenase (N-oxide forming) / hypotaurine monooxygenase: 140347349, 140353323, 140353324, 140353691, 140354125.
Mercaptopyruvate <=> L-Cysteine. L-Cysteine + 2-Oxoglutarate <=> Mercaptopyruvate + Glutamate (R00896, EC 2.6.1.1). Catalysed by aspartate aminotransferase, cytoplasmic: got1l1, got1, 140377213; aspartate aminotransferase, mitochondrial: 140380925.
Phosphoenolpyruvate <=> Pyruvate. Nucleoside triphosphate + Pyruvate <=> NDP + Phosphoenolpyruvate (R02320, EC 2.7.1.40). Catalysed by pyruvate kinase: pkmb, pklr, pkma.
Oxaloacetate <=> L-Aspartate. L-Aspartate + H2O + Oxygen <=> Oxaloacetate + Ammonia + Hydrogen peroxide (R00357, EC 1.4.3.2). Catalysed by L-amino-acid oxidase: il4i1.
2-Oxoglutarate <=> Succinyl-CoA. 2-Oxoglutarate + CoA + NAD+ <=> Succinyl-CoA + CO2 + NADH + H+ (R08549, EC 1.2.1.105). Catalysed by 2-oxoglutarate dehydrogenase E1 component: ogdhb; dihydrolipoyl dehydrogenase: dld; 2-oxoglutarate dehydrogenase E2 component (dihydrolipoamide succinyltransferase): 140357512, dlst.
D-Glutamate <=> D-Glutamine. D-Glutamine + H2O <=> D-Glutamate + Ammonia (R01579, EC 3.5.1.2). Catalysed by glutaminase: glsl, glsb, glsa, 140362894, gls2b.
D-Glutamate <=> 5-Oxo-D-proline. D-Glutamate <=> 5-Oxo-D-proline + H2O (R01583, EC 4.2.1.48). Catalysed by D-glutamate cyclase: dglucy (140370885), 140370887.
trans,trans-Farnesyl diphosphate <=> Squalene. 2 trans,trans-Farnesyl diphosphate + NADPH + H+ <=> Squalene + 2 Diphosphate + NADP+ (R06223, EC 2.5.1.21). Catalysed by farnesyl-diphosphate farnesyltransferase: fdft1.
Zymosterol <=> 5alpha-Cholesta-7,24-dien-3beta-ol (R04804, EC 5.3.3.5). Catalysed by cholestenol Delta-isomerase: ebp.
Desmosterol <=> Cholesterol. Cholesterol + NADP+ <=> Desmosterol + H+ + NADPH (R01457, EC 1.3.1.72). Catalysed by Delta24-sterol reductase: dhcr24.
7-Dehydrodesmosterol <=> 7-Dehydrocholesterol. 7-Dehydrodesmosterol + NADPH + H+ <=> 7-Dehydrocholesterol + NADP+ (R07507, EC 1.3.1.72). Catalysed by Delta24-sterol reductase: dhcr24.
Lathosterol <=> 5alpha-Cholesta-7,24-dien-3beta-ol. Lathosterol + NADP+ <=> 5alpha-Cholesta-7,24-dien-3beta-ol + NADPH + H+ (R05703, EC 1.3.1.72). Catalysed by Delta24-sterol reductase: dhcr24.
2-Methylpropanoyl-CoA <=> 2-Methylprop-2-enoyl-CoA. 2-Methylpropanoyl-CoA + Acceptor <=> 2-Methylprop-2-enoyl-CoA + Reduced acceptor (R02661, EC 1.3.8.1, 1.3.8.5, 1.3.8.7, 1.3.99.-). Catalysed by butyryl-CoA dehydrogenase: acads; acyl-CoA dehydrogenase: acadm; short-chain 2-methylacyl-CoA dehydrogenase: acadsb; isobutyryl-CoA dehydrogenase: acad8 (140379548).
2-Methylprop-2-enoyl-CoA <=> (S)-3-Hydroxyisobutyryl-CoA. 2-Methylprop-2-enoyl-CoA + H2O <=> (S)-3-Hydroxyisobutyryl-CoA (R04224, EC 4.2.1.17). Catalysed by enoyl-CoA hydratase: echs1; enoyl-CoA hydratase / 3-hydroxyacyl-CoA dehydrogenase / 3,2-trans-enoyl-CoA isomerase: ehhadh; enoyl-CoA hydratase / long-chain 3-hydroxyacyl-CoA dehydrogenase: hadhaa, hadhab.
(S)-3-Hydroxyisobutyryl-CoA <=> (S)-3-Hydroxyisobutyrate. (S)-3-Hydroxyisobutyryl-CoA + H2O <=> CoA + (S)-3-Hydroxyisobutyrate (R05064, EC 3.1.2.4). Catalysed by 3-hydroxyisobutyryl-CoA hydrolase: hibch.
(S)-3-Hydroxyisobutyrate <=> (S)-Methylmalonate semialdehyde. (S)-3-Hydroxyisobutyrate + NAD+ <=> (S)-Methylmalonate semialdehyde + NADH + H+ (R05066, EC 1.1.1.31). Catalysed by 3-hydroxyisobutyrate dehydrogenase: hibadha (140361895), hibadhb (140374248).
(S)-Methylmalonate semialdehyde <=> Propanoyl-CoA. (S)-Methylmalonate semialdehyde + CoA + NAD+ <=> Propanoyl-CoA + CO2 + NADH + H+ (R00935, EC 1.2.1.27). Catalysed by malonate-semialdehyde dehydrogenase (acetylating) / methylmalonate-semialdehyde dehydrogenase: 140354787, aldh6a1.
(S)-Methylmalonate semialdehyde <=> Methylmalonate. (S)-Methylmalonate semialdehyde + NAD+ + H2O <=> Methylmalonate + NADH + H+ (R03869, EC 1.2.1.3). Catalysed by aldehyde dehydrogenase (NAD+): aldh16a1, aldh3a2b, 140368915, 140368925, 140373663; aldehyde dehydrogenase family 9 member A1: aldh9a1a.1, aldh9a1b, 140372678; aldehyde dehydrogenase family 7 member A1: aldh7a1.
(S)-Methylmalonate semialdehyde <=> Methylmalonate. Methylmalonate + Hydrogen peroxide <=> (S)-Methylmalonate semialdehyde + Oxygen + H2O (R03871, EC 1.2.3.1). Catalysed by aldehyde oxidase: aox6, aox5.
(S)-Methylmalonate semialdehyde <=> L-3-Aminoisobutanoate. L-3-Aminoisobutanoate + 2-Oxoglutarate <=> (S)-Methylmalonate semialdehyde + L-Glutamate (R04188, EC 2.6.1.22). Catalysed by 4-aminobutyrate aminotransferase / (S)-3-amino-2-methylpropionate transaminase: abat.
2-Methylpropanoyl-CoA <=> [Dihydrolipoyllysine-residue (2-methylpropanoyl)transferase] S-(2-methylpropanoyl)dihydrolipoyllysine. 2-Methylpropanoyl-CoA + Enzyme N6-(dihydrolipoyl)lysine <=> CoA + [Dihydrolipoyllysine-residue (2-methylpropanoyl)transferase] S-(2-methylpropanoyl)dihydrolipoyllysine (R02662, EC 2.3.1.168). Catalysed by 2-oxoisovalerate dehydrogenase E2 component (dihydrolipoyl transacylase): dbt.
(9Z,12Z,15Z)-Octadecatrienoic acid <=> Phosphatidylcholine. Phosphatidylcholine + H2O <=> 1-Acyl-sn-glycero-3-phosphocholine + (9Z,12Z,15Z)-Octadecatrienoic acid (R07859, EC 3.1.1.4). Catalysed by secretory phospholipase A2: pla2g1b (140346889), 140346909, pla2g12b (140351487), pla2g10 (140357660), 140367243, 140368028, pla2g3 (140368049), pla2g12a (140377063), 140377935, proca1 (140380487); phospholipase B1, membrane-associated: plb1 (140370337); cytosolic phospholipase A2: 140345269, 140345285, pla2g4ab (140354154), 140357877; calcium-independent phospholipase A2: pla2g6 (140378271); HRAS-like suppressor 3: 140370479, plaat1l (140381394).
Phosphatidylcholine <=> Phosphatidate. Phosphatidylcholine + H2O <=> Phosphatidate + Choline (R01310, EC 3.1.4.4). Catalysed by phospholipase D1/2: pld2 (140360888), pld1b (140364366), pld1a (140370408); phospholipase D3/4: pld7 (140361349), 140370318, pld3 (140373330).
Phosphatidylcholine <=> Phosphatidylserine. Phosphatidylcholine + L-Serine <=> Phosphatidylserine + Choline (R07377). Catalysed by phosphatidylserine synthase 1: ptdss1a (140373716).
(9Z,12Z,15Z)-Octadecatrienoic acid <=> Phosphatidylcholine. Phosphatidylcholine + H2O <=> 2-Acyl-sn-glycero-3-phosphocholine + (9Z,12Z,15Z)-Octadecatrienoic acid (R07860, EC 3.1.1.32). Catalysed by HRAS-like suppressor 3: 140370479, plaat1l.
Phenylpyruvate <=> 2-Hydroxy-3-phenylpropenoate (R01378, EC 5.3.2.1). Catalysed by phenylpyruvate tautomerase: mif (140347276).
L-Phenylalanine <=> Phenylpyruvate. L-Phenylalanine + H2O + Oxygen <=> Phenylpyruvate + Ammonia + Hydrogen peroxide (R00689, EC 1.4.3.2). Catalysed by L-amino-acid oxidase: il4i1.
Phenylacetic acid <=> Phenylacetaldehyde. Phenylacetaldehyde + NAD+ + H2O <=> Phenylacetic acid + NADH + H+ (R02536, EC 1.2.1.5). Catalysed by aldehyde dehydrogenase (NAD(P)+): aldh3b4, aldh3b1.
Phenylacetic acid <=> Phenylacetaldehyde. Phenylacetaldehyde + NADP+ + H2O <=> Phenylacetic acid + NADPH + H+ (R02537, EC 1.2.1.5). Catalysed by aldehyde dehydrogenase (NAD(P)+): aldh3b4, aldh3b1.
3-Fumarylpyruvate <=> Fumarate + Pyruvate. 3-Fumarylpyruvate + H2O <=> Fumarate + Pyruvate (R01085, EC 3.7.1.5). Catalysed by acylpyruvate hydrolase: fahd1 (140358502).
Gentisate aldehyde <=> 2,5-Dihydroxybenzoate. 2,5-Dihydroxybenzoate + Hydrogen peroxide <=> Gentisate aldehyde + Oxygen + H2O (R02657, EC 1.2.3.1). Catalysed by aldehyde oxidase: aox6, aox5.
L-Phenylalanine <=> Phenethylamine. L-Phenylalanine <=> Phenethylamine + CO2 (R00699, EC 4.1.1.28). Catalysed by aromatic-L-amino-acid/L-tryptophan decarboxylase: ddc.
L-Phenylalanine <=> L-Tyrosine. Tetrahydrobiopterin + L-Phenylalanine + Oxygen <=> Dihydrobiopterin + L-Tyrosine + H2O (R01795, EC 1.14.16.1). Catalysed by phenylalanine-4-hydroxylase: pah (140367291).
L-Tyrosine + 3,4-Dihydroxy-L-phenylalanine <=> Dopaquinone. 3,4-Dihydroxy-L-phenylalanine + L-Tyrosine + Oxygen <=> Dopaquinone + 3,4-Dihydroxy-L-phenylalanine + H2O (R02078, EC 1.14.18.1). Catalysed by tyrosinase: 140360637, tyr.
3-(4-Hydroxyphenyl)pyruvate <=> 2-Hydroxy-3-(4-hydroxyphenyl)propenoate (R03342, EC 5.3.2.1). Catalysed by phenylpyruvate tautomerase: mif.
4-Hydroxyphenylacetaldehyde <=> 4-Hydroxyphenylacetate. 4-Hydroxyphenylacetaldehyde + NAD+ + H2O <=> 4-Hydroxyphenylacetate + NADH + H+ (R02695, EC 1.2.1.5). Catalysed by aldehyde dehydrogenase (NAD(P)+): aldh3b4, aldh3b1.
4-Hydroxyphenylacetaldehyde <=> 4-Hydroxyphenylacetate. 4-Hydroxyphenylacetaldehyde + NADP+ + H2O <=> 4-Hydroxyphenylacetate + NADPH + H+ (R02697, EC 1.2.1.5). Catalysed by aldehyde dehydrogenase (NAD(P)+): aldh3b4, aldh3b1.
Mandelonitrile <=> Prunasin. Prunasin + H2O <=> Mandelonitrile + D-Glucose (R02558, EC 3.2.1.21). Catalysed by beta-glucosidase: gba3 (140354545), 140372391.
Prunasin <=> Amygdalin. Prunasin + D-Glucose <=> Amygdalin + H2O (R02985, EC 3.2.1.21). Catalysed by beta-glucosidase: gba3, 140372391.
Quercetin <=> Isoquercitrin. Isoquercitrin + H2O <=> Quercetin + beta-D-Glucose (R13065, EC 3.2.1.21). Catalysed by beta-glucosidase: gba3, 140372391.
4-Coumaryl alcohol <=> p-Hydroxyphenyl lignin (R04007, EC 1.11.1.7). Catalysed by peroxiredoxin 6: prdx6 (140354134), 140355705.
Coniferyl alcohol <=> Guaiacyl lignin (R02596, EC 1.11.1.7). Catalysed by peroxiredoxin 6: prdx6, 140355705.
Sinapyl alcohol <=> Syringyl lignin (R03919, EC 1.11.1.7). Catalysed by peroxiredoxin 6: prdx6, 140355705.
cis-Aconitate <=> Itaconate. cis-Aconitate <=> Itaconate + CO2 (R02243, EC 4.1.1.6). Catalysed by aconitate decarboxylase: irg1l (140345669), acod1 (140359718).
Citrate <=> beta-Citryl-L-glutamate. ATP + Citrate + L-Glutamate <=> ADP + Orthophosphate + beta-Citryl-L-glutamate (R10677, EC 6.3.1.17). Catalysed by beta-citrylglutamate/N-acetylaspartylglutamate synthase: rimkla (140362622).
3-Phospho-D-glyceroyl phosphate <=> 2,3-Bisphospho-D-glycerate (R01662, EC 5.4.2.4). Catalysed by bisphosphoglycerate/phosphoglycerate mutase: bpgm.
2,3-Bisphospho-D-glycerate <=> 3-Phospho-D-glycerate. 2,3-Bisphospho-D-glycerate + Protein histidine <=> 3-Phospho-D-glycerate + Protein N(tau)-phospho-L-histidine (R01516, EC 5.4.2.11). Catalysed by bisphosphoglycerate/phosphoglycerate mutase: bpgm.
2,3-Bisphospho-D-glycerate <=> 2-Phospho-D-glycerate. 2,3-Bisphospho-D-glycerate + H2O <=> 2-Phospho-D-glycerate + Orthophosphate (R09532, EC 3.1.3.80). Catalysed by multiple inositol-polyphosphate phosphatase / 2,3-bisphosphoglycerate 3-phosphatase: minpp1a (140351630), 140369122.
D-Ribulose 5-phosphate <=> D-Ribulose. ATP + D-Ribulose <=> ADP + D-Ribulose 5-phosphate (R01526, EC 2.7.1.47). Catalysed by D-ribulokinase: fggy (140356282).
GTP <=> GMP. GTP + H2O <=> GMP + Diphosphate (R00426, EC 3.6.1.9). Catalysed by ectonucleotide pyrophosphatase/phosphodiesterase family member 1/3: enpp1, 140362235.
GMP <=> GDP. GDP + H2O <=> GMP + Orthophosphate (R00328, EC 3.6.1.5, 3.6.1.6). Catalysed by apyrase: entpd1, entpd3; ectonucleoside triphosphate diphosphohydrolase 5/6: entpd6 (140351158), entpd5b (140354854), entpd5a (140370183); soluble calcium-activated nucleotidase 1: cant1a (140358437), cant1b (140377750); ectonucleoside triphosphate diphosphohydrolase 4: entpd4 (140346607).
GDP <=> GTP. GTP + H2O <=> GDP + Orthophosphate (R00335, EC 3.6.1.5). Catalysed by apyrase: entpd1, entpd3.
Guanosine 3'-diphosphate 5'-triphosphate <=> Guanosine 3',5'-bis(diphosphate). Guanosine 3'-diphosphate 5'-triphosphate + H2O <=> Guanosine 3',5'-bis(diphosphate) + Orthophosphate (R03409, EC 3.6.1.11). Catalysed by exopolyphosphatase: prune1 (140374380).
Guanosine 3',5'-bis(diphosphate) <=> GDP. Guanosine 3',5'-bis(diphosphate) + H2O <=> GDP + Diphosphate (R00336, EC 3.1.7.2). Catalysed by guanosine-3',5'-bis(diphosphate) 3'-pyrophosphohydrolase: hddc3 (140380802).
GDP <=> GTP. GTP + Pyruvate <=> GDP + Phosphoenolpyruvate (R00430, EC 2.7.1.40). Catalysed by pyruvate kinase: pkmb, pklr, pkma.
GTP <=> 3',5'-Cyclic GMP. GTP <=> 3',5'-Cyclic GMP + Diphosphate (R00434, EC 4.6.1.1, 4.6.1.2). Catalysed by guanylate cyclase, other: 140373487; adenylate cyclase 1: 140353859; adenylate cyclase 2: adcy2b (140361830), adcy2a (140373486); adenylate cyclase 3: adcy3b (140356440), adcy3a (140374253); adenylate cyclase 5: 140359965; adenylate cyclase 6: adcy6a (140362899), adcy6b (140363449); adenylate cyclase 7: 140376514, adcy7 (140381763); adenylate cyclase 8: adcy8 (140356731), 140357945; adenylate cyclase 9: 140358468, adcy9a (140376983); guanylate cyclase soluble subunit alpha: gucy1a2 (140375661), gucy1a1 (140377037); guanylate cyclase soluble subunit beta: gucy1b2 (140364149), gucy1b1 (140377038); heat-stable enterotoxin receptor: gucy2ca (140358712), gucy2cb (140369293); guanylate cyclase 2D/E: 140371354; guanylate cyclase 2F: gucy2f (140367428), gc2 (140371677); atrial natriuretic peptide receptor 1: npr1b (140374467); guanylate cyclase 2G: gucy2g (140368976).
3',5'-Cyclic GMP <=> GMP. 3',5'-Cyclic GMP + H2O <=> GMP (R01234, EC 3.1.4.17, 3.1.4.35). Catalysed by rod cGMP-specific 3',5'-cyclic phosphodiesterase subunit alpha: pde6a (140354793); cGMP-inhibited 3',5'-cyclic phosphodiesterase B: pde3b (140381706); dual 3',5'-cyclic-AMP and -GMP phosphodiesterase 11: pde11a (140359533), pde11al (140374311); calcium/calmodulin-dependent 3',5'-cyclic nucleotide phosphodiesterase: 140365558; rod cGMP-specific 3',5'-cyclic phosphodiesterase subunit beta: pde6b (140368360); cone cGMP-specific 3',5'-cyclic phosphodiesterase subunit alpha': 140351468, pde6c (140368802); retinal rod rhodopsin-sensitive cGMP 3',5'-cyclic phosphodiesterase subunit delta: pde6d (140353804); retinal rod rhodopsin-sensitive cGMP 3',5'-cyclic phosphodiesterase subunit gamma: 140357676, 140378222; retinal cone rhodopsin-sensitive cGMP 3',5'-cyclic phosphodiesterase subunit gamma: pde6hb (140357738); high affinity cGMP-specific 3',5'-cyclic phosphodiesterase 9: 140359149, pde9aa (140359317), 140362830, pde9ac (140377587); cGMP-specific 3',5'-cyclic phosphodiesterase: pde5ab (140371435); cGMP-dependent 3',5'-cyclic phosphodiesterase: pde2a (140375234); cAMP and cAMP-inhibited cGMP 3',5'-cyclic phosphodiesterase 10: pde10a (140350895); cGMP-inhibited 3',5'-cyclic phosphodiesterase A: 140348860, 140369491.
Guanine <=> GMP. GMP + Diphosphate <=> Guanine + 5-Phospho-alpha-D-ribose 1-diphosphate (R01229, EC 2.4.2.8). Catalysed by hypoxanthine phosphoribosyltransferase: hprt1l (140349417), hprt1 (140354711).
Xanthine <=> Xanthosine 5'-phosphate. Xanthosine 5'-phosphate + Diphosphate <=> Xanthine + 5-Phospho-alpha-D-ribose 1-diphosphate (R02142, EC 2.4.2.8). Catalysed by hypoxanthine phosphoribosyltransferase: hprt1l, hprt1.
Xanthosine 5'-phosphate <=> Xanthosine. Xanthosine 5'-phosphate + H2O <=> Xanthosine + Orthophosphate (R02719, EC 3.1.3.5). Catalysed by 5'-nucleotidase: 140349098, nt5c2a, nt5c1bb, nt5c1aa, nt5c2l1, 140369291, 140370695, nt5c2b; 5'-nucleotidase: 140350748, nt5e.
Xanthosine <=> Xanthine. Xanthosine + Orthophosphate <=> Xanthine + alpha-D-Ribose 1-phosphate (R02297, EC 2.4.2.1). Catalysed by purine-nucleoside phosphorylase: 140355964.
1,7-Dimethylxanthine <=> 1,7-Dimethyluric acid. 1,7-Dimethylxanthine + Oxygen + H2O <=> 1,7-Dimethyluric acid + Hydrogen peroxide (R07977, EC 1.17.3.2). Catalysed by xanthine dehydrogenase/oxidase: xdh.
dGTP <=> dGMP. dGTP + H2O <=> dGMP + Diphosphate (R01855, EC 3.6.1.-). Catalysed by XTP/dITP diphosphohydrolase: itpa (140354305).
Deoxyguanosine <=> dGMP. ATP + Deoxyguanosine <=> ADP + dGMP (R01967, EC 2.7.1.113). Catalysed by deoxycitidine/deoxyadenosine/deoxyguanosine kinase: dck (140367235), 140372547; deoxyguanosine kinase: dguok (140347351).
Deoxyguanosine <=> dGMP. dGMP + H2O <=> Deoxyguanosine + Orthophosphate (R01968, EC 3.1.3.5, 3.1.3.89). Catalysed by 5'-nucleotidase: 140349098, nt5c2a, nt5c1bb, nt5c1aa, nt5c2l1, 140369291, 140370695, nt5c2b; 5'-deoxynucleotidase: hddc2 (140356173); 5'-nucleotidase: 140350748, nt5e.
Deoxyguanosine <=> Guanine. Deoxyguanosine + Orthophosphate <=> Guanine + 2-Deoxy-D-ribose 1-phosphate (R01969, EC 2.4.2.1). Catalysed by purine-nucleoside phosphorylase: 140355964.
Dihydrofolate <=> Folate. Dihydrofolate + NAD+ <=> Folate + NADH + H+ (R02235, EC 1.5.1.3). Catalysed by dihydrofolate reductase: dhfr, 140348977.
Folate <=> Tetrahydrofolate. Tetrahydrofolate + 2 NAD+ <=> Folate + 2 NADH + 2 H+ (R00937, EC 1.5.1.3). Catalysed by dihydrofolate reductase: dhfr, 140348977.
Tetrahydrofolate <=> 10-Formyltetrahydrofolate. 10-Formyltetrahydrofolate + NADP+ + H2O <=> Tetrahydrofolate + CO2 + NADPH + H+ (R00941, EC 1.5.1.6). Catalysed by formyltetrahydrofolate dehydrogenase: aldh1l1 (140365428), aldh1l2 (140367074).
5,10-Methylenetetrahydrofolate <=> 5-Methyltetrahydrofolate. 5-Methyltetrahydrofolate + NADP+ <=> 5,10-Methylenetetrahydrofolate + NADPH + H+ (R01224, EC 1.5.1.53). Catalysed by methylenetetrahydrofolate reductase (NADPH): mthfr (140363016).
Tetrahydrofolate <=> Folinic acid. Folinic acid + L-Glutamate <=> Tetrahydrofolate + N-Formyl-L-glutamate (R03189, EC 2.1.2.5). Catalysed by glutamate formiminotransferase / formiminotetrahydrofolate cyclodeaminase: ftcd.
Folinic acid <=> 5,10-Methenyltetrahydrofolate. ATP + Folinic acid + H+ <=> ADP + Orthophosphate + 5,10-Methenyltetrahydrofolate (R02301, EC 6.3.3.2). Catalysed by 5-formyltetrahydrofolate cyclo-ligase: mthfs (140380924).
5,10-Methenyltetrahydrofolate <=> 5-Formiminotetrahydrofolate. 5-Formiminotetrahydrofolate + H+ <=> 5,10-Methenyltetrahydrofolate + Ammonia (R02302, EC 4.3.1.4). Catalysed by glutamate formiminotransferase / formiminotetrahydrofolate cyclodeaminase: ftcd.
Tetrahydrofolate <=> 10-Formyltetrahydrofolate. L-Methionyl-tRNA + 10-Formyltetrahydrofolate <=> Tetrahydrofolate + N-Formylmethionyl-tRNA (R03940, EC 2.1.2.9). Catalysed by methionyl-tRNA formyltransferase: mtfmt (140381099).
Tetrahydrofolate <=> 5,10-Methenyltetrahydrofolate. 5'-Phosphoribosylglycinamide + 5,10-Methenyltetrahydrofolate + H2O <=> 5'-Phosphoribosyl-N-formylglycinamide + Tetrahydrofolate (R04326, EC 2.1.2.2). Catalysed by phosphoribosylamine--glycine ligase / phosphoribosylglycinamide formyltransferase / phosphoribosylformylglycinamidine cyclo-ligase: gart.
Folate <=> Tetrahydrofolate. Tetrahydrofolate + 2 NADP+ <=> Folate + 2 NADPH + 2 H+ (R00940, EC 1.5.1.3). Catalysed by dihydrofolate reductase: dhfr, 140348977.
Dihydrofolate <=> Folate. Dihydrofolate + NADP+ <=> Folate + NADPH + H+ (R02236, EC 1.5.1.3). Catalysed by dihydrofolate reductase: dhfr, 140348977.
L-Methionine <=> 4-Methylthio-2-oxobutanoic acid. L-Methionine + H2O + Oxygen <=> 4-Methylthio-2-oxobutanoic acid + Ammonia + Hydrogen peroxide (R00648, EC 1.4.3.2). Catalysed by L-amino-acid oxidase: il4i1.
Methanethiol <=> Hydrogen sulfide. Methanethiol + Oxygen + H2O <=> Hydrogen sulfide + Formaldehyde + Hydrogen peroxide (R01851, EC 1.8.3.4). Catalysed by methanethiol oxidase: selenbp1 (140373889).
ADP <=> AMP. ADP + H2O <=> AMP + Orthophosphate (R00122, EC 3.6.1.5). Catalysed by apyrase: entpd1, entpd3.
Adenosine <=> Adenine. Adenosine + Orthophosphate <=> Adenine + alpha-D-Ribose 1-phosphate (R01561, EC 2.4.2.1). Catalysed by purine-nucleoside phosphorylase: 140355964; purine-nucleoside/S-methyl-5'-thioadenosine phosphorylase / adenosine deaminase: lacc1.
AMP <=> Adenine. AMP + Diphosphate <=> Adenine + 5-Phospho-alpha-D-ribose 1-diphosphate (R00190, EC 2.4.2.7). Catalysed by adenine phosphoribosyltransferase: aprt (140350802).
P1,P4-Bis(5'-adenosyl)tetraphosphate <=> ATP. P1,P4-Bis(5'-adenosyl)tetraphosphate + H2O <=> ATP + AMP (R00184, EC 3.6.1.17). Catalysed by bis(5'-nucleosidyl)-tetraphosphatase: 140372446, nudt2 (140372447).
ATP <=> AMP. ATP + H2O <=> AMP + Diphosphate (R00087, EC 3.6.1.9). Catalysed by ectonucleotide pyrophosphatase/phosphodiesterase family member 1/3: enpp1, 140362235.
ATP <=> 3',5'-Cyclic AMP. ATP <=> 3',5'-Cyclic AMP + Diphosphate (R00089, EC 4.6.1.1). Catalysed by adenylate cyclase 1: 140353859; adenylate cyclase 2: adcy2b, adcy2a; adenylate cyclase 3: adcy3b, adcy3a; adenylate cyclase 5: 140359965; adenylate cyclase 6: adcy6a, adcy6b; adenylate cyclase 7: 140376514, adcy7; adenylate cyclase 8: adcy8, 140357945; adenylate cyclase 9: 140358468, adcy9a.
3',5'-Cyclic AMP <=> AMP. 3',5'-Cyclic AMP + H2O <=> AMP (R00191, EC 3.1.4.17, 3.1.4.53). Catalysed by cAMP-specific phosphodiesterase 4: pde4d (140346511), 140353611, pde4ba (140354117), 140356295, pde4ca (140356710), pde4a (140358343), 140378308; cGMP-inhibited 3',5'-cyclic phosphodiesterase B: pde3b; dual 3',5'-cyclic-AMP and -GMP phosphodiesterase 11: pde11a, pde11al; calcium/calmodulin-dependent 3',5'-cyclic nucleotide phosphodiesterase: 140365558; cGMP-dependent 3',5'-cyclic phosphodiesterase: pde2a; high affinity cAMP-specific 3',5'-cyclic phosphodiesterase 7: 140356672, pde7a (140364575); high affinity cAMP-specific and IBMX-insensitive 3',5'-cyclic phosphodiesterase 8: pde8b (140367753), pde8a (140380968); cAMP and cAMP-inhibited cGMP 3',5'-cyclic phosphodiesterase 10: pde10a; cGMP-inhibited 3',5'-cyclic phosphodiesterase A: 140348860, 140369491.
dATP <=> dADP. dATP + Pyruvate <=> dADP + Phosphoenolpyruvate (R01138, EC 2.7.1.40). Catalysed by pyruvate kinase: pkmb, pklr, pkma.
dADP <=> dAMP. ATP + dAMP <=> ADP + dADP (R01547, EC 2.7.4.3). Catalysed by adenylate kinase: ak5, ak1, ak8; adenylate kinase: ak6.
dAMP <=> Deoxyadenosine. dAMP + H2O <=> Deoxyadenosine + Orthophosphate (R02088, EC 3.1.3.5, 3.1.3.89). Catalysed by 5'-nucleotidase: 140349098, nt5c2a, nt5c1bb, nt5c1aa, nt5c2l1, 140369291, 140370695, nt5c2b; 5'-deoxynucleotidase: hddc2; 5'-nucleotidase: 140350748, nt5e.
Deoxyadenosine <=> Deoxyinosine. Deoxyadenosine + H2O <=> Deoxyinosine + Ammonia (R02556, EC 3.5.4.4). Catalysed by adenosine deaminase: ada; adenosine deaminase CECR1: ada2a, ada2b.
Deoxyadenosine <=> Adenine. Deoxyadenosine + Orthophosphate <=> Adenine + 2-Deoxy-D-ribose 1-phosphate (R02557, EC 2.4.2.1). Catalysed by purine-nucleoside phosphorylase: 140355964.
dAMP <=> Deoxyadenosine. ATP + Deoxyadenosine <=> ADP + dAMP (R02089, EC 2.7.1.76). Catalysed by deoxycitidine/deoxyadenosine/deoxyguanosine kinase: dck, 140372547.
